Reactions with no subsystem in Halomonas
Subsystem of HalomonasModelFBC (EnuhBlaise/Halomonas-elongata-Genome-Scale-Model), a genome-scale metabolic model of Halomonas. It holds 15 reactions and 12 genes.

reaction | equation | compartment | EC | gene rule | PMID
Alcohol dehydrogenase (propanol) | Nicotinamide adenine dinucleotide + 1-Propanol ⇌ H+ + Nicotinamide adenine dinucleotide - reduced + Propanal | cytosol | 1.1.1.202 | fig_2745_489_peg_96 | -
CYSS2 | O-Acetyl-L-serine + Thiosulfate → Acetate + S-Sulfo-L-cysteine | cytosol | 2.5.1.47 | fig_2745_489_peg_3587 | -
3 hydroxyacyl CoA dehydratase  3 hydroxydodecanoyl CoA | (S)-3-Hydroxydodecanoyl-CoA ⇌ H2O + Trans Dodec 2 enoyl CoA | cytosol | - | fig_2745_489_peg_1058 | -
Flavodoxin reductase (NADPH) | H+ + Nicotinamide adenine dinucleotide phosphate - reduced + Flavodoxin (oxidized) - obsolete → Nicotinamide adenine dinucleotide phosphate + Flavodoxin (reduced) - obsolete | cytosol | 1.19.1.1, 1.19.1. | fig_2745_489_peg_1969 or fig_2745_489_peg_816 or fig_2745_489_peg_860 | -
Glutaredoxin reductase | Glutaredoxin (oxidized) + 2 Reduced glutathione → Glutaredoxin (reduced) + Oxidized glutathione | cytosol | 1.8.4.2 | fig_2745_489_peg_2853 or fig_2745_489_peg_3812 | -
Glutathione peroxidase | Oxidized glutathione + 2 H2O ⇌ 2 Reduced glutathione + Hydrogen peroxide | extracellular space | - | fig_2745_489_peg_265 | -
3-ketoacyl-CoA thiolase | 3-Oxohexanoyl-CoA + Coenzyme A → Acetyl-CoA + Butanoyl-CoA | cytosol | 2.3.1.9 | fig_2745_489_peg_3235 or fig_2745_489_peg_3502 | -
Hydroxymethylglutaryl CoA synthase (ir) | Acetoacetyl-CoA + Acetyl-CoA + H2O → Coenzyme A + H+ + Hydroxymethylglutaryl CoA C27H39N7O20P3S | cytosol | 2.3.3.10 | - | -
3-ketoacyl-CoA thiolase | 3-Oxooctanoyl-CoA + Coenzyme A → Acetyl-CoA + Hexanoyl-CoA (n-C6:0CoA) | cytosol | 2.3.1.9 | fig_2745_489_peg_3502 | -
3-ketoacyl-CoA thiolase | 3-Oxodecanoyl-CoA + Coenzyme A → Acetyl-CoA + Octanoyl-CoA (n-C8:0CoA) | cytosol | 2.3.1.9 | fig_2745_489_peg_3502 | -
3-ketoacyl-CoA thiolase | 3-Oxododecanoyl-CoA + Coenzyme A → Acetyl-CoA + Decanoyl-CoA (n-C10:0CoA) | cytosol | 2.3.1.9 | fig_2745_489_peg_3502 | -
3-ketoacyl-CoA thiolase | 3-Oxotetradecanoyl-CoA + Coenzyme A → Acetyl-CoA + Dodecanoyl-CoA (n-C12:0CoA) | cytosol | 2.3.1.9 | fig_2745_489_peg_3502 | -
3-ketoacyl-CoA thiolase | 3-Oxohexadecanoyl-CoA + Coenzyme A → Acetyl-CoA + Tetradecanoyl-CoA (n-C14:0CoA) | cytosol | 2.3.1.9 | fig_2745_489_peg_3502 | -
Succinyldiaminopimelate transaminase | L-Glutamate + N-Succinyl-2-L-amino-6-oxoheptanedioate → 2-Oxoglutarate + N-Succinyl-LL-2,6-diaminoheptanedioate | cytosol | 2.6.1.17 | fig_2745_489_peg_258 | -
Biomass reaction | 0.000215957 10-Formyltetrahydrofolate + 0.497466 L-Alanine + 0.000215957 S-Adenosyl-L-methionine + 0.286451 L-Arginine + 0.233442 L-Asparagine + 0.233442 L-Aspartate + 52.4155 ATP + 0.00504062 Calcium + 0.00504062 Chloride + 0.000557809 Coenzyme A + 9.68419e-05 Co2+ + 0.129292 CTP + 0.000686609 Cu2+ + 0.0886878 L-Cysteine + 0.0253397 DATP + 0.0261638 DCTP + 0.0261638 DGTP + 0.0253397 DTTP + 0.000215957 Flavin adenine dinucleotide oxidized + 0.00650293 Fe2+ + 0.00756142 Fe3+ + 0.254849 L-Glutamine + 0.254849 L-Glutamate + 0.59329 Glycine + 0.208303 GTP + 47.0666 H2O + 0.0917461 L-Histidine + 0.281354 L-Isoleucine + 0.189029 Potassium + 0.436303 L-Leucine + 0.332324 L-Lysine + 0.148832 L-Methionine + 0.00840103 Magnesium + 0.000215957 5,10-Methylenetetrahydrofolate + 0.000669178 Mn2+ + 9.68419e-05 Menaquinol 8 + 0.00177318 Nicotinamide adenine dinucleotide + 0.000432883 Nicotinamide adenine dinucleotide phosphate + 0.179414 L-Phenylalanine + 0.214074 L-Proline + 0.000215957 Pyridoxal 5'-phosphate + 0.000215957 Riboflavin + 0.208977 L-Serine + 0.004201 Sulfate + 0.000215957 5,6,7,8-Tetrahydrofolate + 0.000215957 Thiamine diphosphate + 0.245675 L-Threonine + 0.0550478 L-Tryptophan + 0.133541 L-Tyrosine + 0.0968419 Undecaprenyl-diphospho-N-acetylmuramoyl-(N-acetylglucosamine)-L-ala-D-glu-meso-2,6-diaminopimeloyl-D-ala-D-ala + 0.139553 UTP + 0.409798 L-Valine + 0.000330231 Zinc → 52.2462 ADP + 52.2462 H+ + 52.242 Phosphate + 0.749462 Diphosphate | cytosol | - | - | -